One subsystem of YL44 (AGStecher/OMM12-Resource), a genome-scale metabolic model of Akkermansia muciniphila: 6 reactions and 3 genes.

1. (R)-Methylmalonyl-CoA CoA-carbonylmutase, EC 5.4.99.2
   L-methylmalonyl-CoA ⇌ Succinyl-CoA  (cytosol)
   Genes: QQR34059_1 and QQR34060_1
   KEGG R00833; MetaNetX MNXR101661

2. Propanoyl-CoA:carbon-dioxide ligase (ADP-forming), EC 6.4.1.3
   ATP + H2CO3 + Propionyl-CoA → Phosphate + H+ + ADP + D-methylmalonyl-CoA  (cytosol)
   Genes: QQR32353_1
   KEGG R01859; MetaNetX MNXR103100

3. Methylmalonyl-CoA epimerase, EC 5.1.99.1
   L-methylmalonyl-CoA ⇌ D-methylmalonyl-CoA  (cytosol)
   KEGG R02765; MetaNetX MNXR101657

4. Acetyl-CoA carbon-dioxide ligase, EC 2.1.3.15
   Acetyl-CoA + carboxybiotin → Malonyl-CoA + BIOT  (cytosol)

5. Acetyl-CoA:carbon-dioxide ligase (ADP-forming), EC 2.1.3.15
   Acetyl-CoA + Carboxybiotin-carboxyl-carrier protein → Malonyl-CoA + Holo-[carboxylase]  (cytosol)
   KEGG R04386; MetaNetX MNXR95220

6. butanoyl-CoA:carbon-dioxide ligase (ADP-forming), EC 6.4.1.3
   4 H+ + ATP + H2CO3 + Butyryl-CoA → Phosphate + ADP + Ethylmalonyl-CoA  (cytosol)
   Genes: QQR32353_1
   KEGG R08924; MetaNetX MNXR112415

Genes: QQR34059_1, QQR34060_1, QQR32353_1

Subsystem: 3-hydroxypropanoate/4-hydroxybutanate cycle